Butanoate metabolism in Mycoplasma hyopneumoniae J
Subsystem of EMBL GEMs Mycoplasma hyopneumoniae J, a genome-scale metabolic model of Mycoplasma hyopneumoniae J. It holds 3 reactions and 1 gene.
The model file names no subsystems; reactions are grouped by the subsystem or pathway that their identifiers have in BiGG, VMH, KEGG or MetaCyc, so a group may be only a fragment of its pathway.

1. Butyrate kinase (BUTKr), EC 2.7.2.7
   ATP + Butyrate (n-C4:0) => ADP + Butanoyl phosphate  (cytosol)

2. Phosphate butyryltransferase (PBUTT), EC 2.3.1.19
   Butanoyl-CoA + Phosphate <=> CoA + Butanoyl phosphate  (cytosol)
   Genes: MHJ_RS02700

3. HCO3 equilibration reaction (HCO3E), EC 4.2.1.1
   CO2 + H2O <=> H+ + Bicarbonate  (cytosol)
   Genes: none (spontaneous)